akk_GCF_018847015.1 (Zhangjyfree/fast-mic-manuscript): 1,3-propanediol biosynthesis (engineered)
Organism: an organism or community that the file does not name
26 reactions and 5 genes.

1. D-glucose-6-phosphate aldose-ketose-isomerase (rxn00558_c0), EC 5.3.1.9
   D-glucose-6-phosphate <=> D-fructose-6-phosphate  (cytosol)
   Genes: NZ_CP072018_1_2411
   KEGG R00771; MetaNetX MNXR106678

2. ATP:D-fructose-6-phosphate 1-phosphotransferase (rxn00545_c0), EC 2.7.1.11
   ATP + D-fructose-6-phosphate => H+ + ADP + D-fructose-1,6-bisphosphate  (cytosol)
   Genes: NZ_CP072018_1_1718 or NZ_CP072018_1_282
   KEGG R00756; MetaNetX MNXR106666

3. D-fructose-1,6-bisphosphate D-glyceraldehyde-3-phosphate-lyase (glycerone-phosphate-forming) (rxn00786_c0), EC 4.1.2.13
   D-fructose-1,6-bisphosphate <=> Glycerone-phosphate + Glyceraldehyde3-phosphate  (cytosol)
   Genes: NZ_CP072018_1_856
   KEGG R01068; MetaNetX MNXR99459

4. sn-Glycerol-3-phosphate:NAD+ 2-oxidoreductase (rxn00611_c0), EC 1.1.1.94
   H+ + NADH + Glycerone-phosphate => NAD + Glycerol-3-phosphate  (cytosol)
   Genes: NZ_CP072018_1_1017
   KEGG R00842; MetaNetX MNXR99876

5. Sedoheptulose 1,7-bisphosphate D-glyceraldehyde-3-phosphate-lyase (rxn01334_c0), EC 4.1.2.13
   Sedoheptulose 1,7-bisphosphate <=> Glycerone-phosphate + D-Erythrose4-phosphate  (cytosol)
   Genes: NZ_CP072018_1_856
   KEGG R01829; MetaNetX MNXR99461

6. D-Fructose 1-phosphate D-glyceraldehyde-3-phosphate-lyase (rxn01870_c0), EC 4.1.2.13
   D-fructose-1-phosphate <=> Glycerone-phosphate + D-Glyceraldehyde  (cytosol)
   Genes: NZ_CP072018_1_856
   KEGG R02568; MetaNetX MNXR99460

7. beta-D-fructose-1,6-bisphosphate D-glyceraldehyde-3-phosphate-lyase (glycerone-phosphate-forming) (rxn15116_c0), EC 4.1.2.13
   1,6-di-O-phosphonato-beta-D-fructofuranose <=> Glycerone-phosphate + Glyceraldehyde3-phosphate  (cytosol)
   Genes: NZ_CP072018_1_856

8. CTP:D-fructose-6-phosphate 1-phosphotransferase (rxn00554_c0), EC 2.7.1.11
   CTP + D-fructose-6-phosphate => H+ + CDP + D-fructose-1,6-bisphosphate  (cytosol)
   Genes: NZ_CP072018_1_1718 or NZ_CP072018_1_282
   KEGG R00767; MetaNetX MNXR106674

9. UTP:D-fructose-6-phosphate 1-phosphotransferase (rxn00556_c0), EC 2.7.1.11
   UTP + D-fructose-6-phosphate => H+ + UDP + D-fructose-1,6-bisphosphate  (cytosol)
   Genes: NZ_CP072018_1_1718 or NZ_CP072018_1_282
   KEGG R00769; MetaNetX MNXR106676

10. ITP:D-fructose-6-phosphate 1-phosphotransferase (rxn00557_c0), EC 2.7.1.11
   ITP + D-fructose-6-phosphate => H+ + IDP + D-fructose-1,6-bisphosphate  (cytosol)
   Genes: NZ_CP072018_1_1718 or NZ_CP072018_1_282
   KEGG R00770; MetaNetX MNXR106677

11. beta-D-Glucose 6-phosphate ketol-isomerase (rxn02380_c0), EC 5.3.1.9
   beta-D-Glucose 6-phosphate <=> D-fructose-6-phosphate  (cytosol)
   Genes: NZ_CP072018_1_2411

12. ATP:Sedoheptulose 7-phosphate 1-phosphotransferase (rxn01343_c0), EC 2.7.1.11
   ATP + Sedoheptulose7-phosphate => H+ + ADP + Sedoheptulose 1,7-bisphosphate  (cytosol)
   Genes: NZ_CP072018_1_1718 or NZ_CP072018_1_282
   KEGG R01843; MetaNetX MNXR102510

13. CTP:Sedoheptulose 7-phosphate 1-phosphotransferase (rxn01346_c0), EC 2.7.1.11
   CTP + Sedoheptulose7-phosphate => H+ + CDP + Sedoheptulose 1,7-bisphosphate  (cytosol)
   Genes: NZ_CP072018_1_1718 or NZ_CP072018_1_282

14. UTP:Sedoheptulose 7-phosphate 1-phosphotransferase (rxn01347_c0), EC 2.7.1.11
   UTP + Sedoheptulose7-phosphate => H+ + UDP + Sedoheptulose 1,7-bisphosphate  (cytosol)
   Genes: NZ_CP072018_1_1718 or NZ_CP072018_1_282

15. ITP:Sedoheptulose 7-phosphate 1-phosphotransferase (rxn01348_c0), EC 2.7.1.11
   ITP + Sedoheptulose7-phosphate => H+ + IDP + Sedoheptulose 1,7-bisphosphate  (cytosol)
   Genes: NZ_CP072018_1_1718 or NZ_CP072018_1_282

16. alpha-D-Glucose 6-phosphate ketol-isomerase (rxn01977_c0), EC 5.3.1.9
   D-glucose-6-phosphate <=> beta-D-Glucose 6-phosphate  (cytosol)
   Genes: NZ_CP072018_1_2411

17. ATP:D-tagatose-6-phosphate 1-phosphotransferase (rxn02314_c0), EC 2.7.1.11
   ATP + D-Tagatose 6-phosphate => H+ + ADP + D-Tagatose 1,6-biphosphate  (cytosol)
   Genes: NZ_CP072018_1_1718 or NZ_CP072018_1_282
   KEGG R03236; MetaNetX MNXR102509

18. CTP:D-Tagatose 6-phosphate 1-phosphotransferase (rxn02315_c0), EC 2.7.1.11
   CTP + D-Tagatose 6-phosphate => H+ + CDP + D-Tagatose 1,6-biphosphate  (cytosol)
   Genes: NZ_CP072018_1_1718 or NZ_CP072018_1_282
   KEGG R03237; MetaNetX MNXR108039

19. UTP:D-Tagatose 6-phosphate 1-phosphotransferase (rxn02316_c0), EC 2.7.1.11
   UTP + D-Tagatose 6-phosphate => H+ + UDP + D-Tagatose 1,6-biphosphate  (cytosol)
   Genes: NZ_CP072018_1_1718 or NZ_CP072018_1_282
   KEGG R03238; MetaNetX MNXR108040

20. ITP:D-Tagatose 6-phosphate 1-phosphotransferase (rxn02317_c0), EC 2.7.1.11
   ITP + D-Tagatose 6-phosphate => H+ + IDP + D-Tagatose 1,6-biphosphate  (cytosol)
   Genes: NZ_CP072018_1_1718 or NZ_CP072018_1_282
   KEGG R03239; MetaNetX MNXR108041

21. D-glucose transport in via proton symport (rxn05573_c0)
   H+ [extracellular space] + D-Glucose [extracellular space] => H+ [cytosol] + D-Glucose [cytosol]
   MetaNetX MNXR100238

22. alpha-D-Glucose 6-phosphate ketol-isomerase (rxn15364_c0), EC 5.3.1.9
   6-O-phosphonato-alpha-D-glucopyranose <=> 6-O-phosphonato-beta-D-fructofuranose  (cytosol)
   Genes: NZ_CP072018_1_2411

23. CTP:D-fructose-6-phosphate 1-phosphotransferase (rxn15063_c0), EC 2.7.1.11
   CTP + 6-O-phosphonato-beta-D-fructofuranose => H+ + CDP + 1,6-di-O-phosphonato-beta-D-fructofuranose  (cytosol)
   Genes: NZ_CP072018_1_1718 or NZ_CP072018_1_282

24. UTP:D-fructose-6-phosphate 1-phosphotransferase (rxn15065_c0), EC 2.7.1.11
   UTP + 6-O-phosphonato-beta-D-fructofuranose => H+ + UDP + 1,6-di-O-phosphonato-beta-D-fructofuranose  (cytosol)
   Genes: NZ_CP072018_1_1718 or NZ_CP072018_1_282

25. ITP:D-fructose-6-phosphate 1-phosphotransferase (rxn15066_c0), EC 2.7.1.11
   ITP + 6-O-phosphonato-beta-D-fructofuranose => H+ + IDP + 1,6-di-O-phosphonato-beta-D-fructofuranose  (cytosol)
   Genes: NZ_CP072018_1_1718 or NZ_CP072018_1_282

26. ATP:D-fructose-6-phosphate 1-phosphotransferase (rxn15493_c0), EC 2.7.1.11
   ATP + 6-O-phosphonato-beta-D-fructofuranose => H+ + ADP + 1,6-di-O-phosphonato-beta-D-fructofuranose  (cytosol)
   Genes: NZ_CP072018_1_1718 or NZ_CP072018_1_282

Genes: NZ_CP072018_1_1718, NZ_CP072018_1_282, NZ_CP072018_1_2411, NZ_CP072018_1_1017, NZ_CP072018_1_856